Transport, Outer Membrane Porin in Escherichia coli str. K-12 substr. MG1655 (part 1 of 2)
Subsystem of m9-EX_ac_e3.33-deletion_CraContext_Model (extrevaro/e-merlin), a genome-scale metabolic model of Escherichia coli str. K-12 substr. MG1655. It holds 270 reactions and 7 genes.
The model file names no subsystems; reactions are grouped by the subsystem or pathway that their identifiers have in BiGG, VMH, KEGG or MetaCyc, so a group may be only a fragment of its pathway.

1. (R)-Propane-1,2-diol transport via diffusion (extracellular to periplasm)
   (R)-Propane-1,2-diol [extracellular space] <=> (R)-Propane-1,2-diol [periplasm]
   Genes: phoE or ompF or ompN or ompC

2. (S)-Propane-1,2-diol transport via diffusion (extracellular to periplasm)
   (S)-Propane-1,2-diol [extracellular space] <=> (S)-Propane-1,2-diol [periplasm]
   Genes: phoE or ompF or ompN or ompC

3. 23cAMP transport via diffusion (extracellular to periplasm)
   2',3'-Cyclic AMP [extracellular space] <=> 2',3'-Cyclic AMP [periplasm]
   Genes: phoE or ompF or ompN or ompC

4. 23cCMP transport via diffusion (extracellular to periplasm)
   2',3'-Cyclic CMP [extracellular space] <=> 2',3'-Cyclic CMP [periplasm]
   Genes: phoE or ompF or ompN or ompC

5. 23cGMP transport via diffusion (extracellular to periplasm)
   2',3'-Cyclic GMP [extracellular space] <=> 2',3'-Cyclic GMP [periplasm]
   Genes: phoE or ompF or ompN or ompC

6. 23cUMP transport via diffusion (extracellular to periplasm)
   2',3'-Cyclic UMP [extracellular space] <=> 2',3'-Cyclic UMP [periplasm]
   Genes: phoE or ompF or ompN or ompC

7. 2,3-diaminopropionate transport via diffusion
   2,3-diaminopropionate [extracellular space] <=> 2,3-diaminopropionate [periplasm]
   Genes: phoE or ompF or ompN or ompC

8. Meso-2,6-Diaminoheptanedioate transport via diffusion (extracellular to periplasm)
   Meso-2,6-Diaminoheptanedioate [extracellular space] <=> Meso-2,6-Diaminoheptanedioate [periplasm]
   Genes: phoE or ompF or ompN or ompC

9. Dihydroxyphenylacetaldehyde transport via diffusion (extracellular to periplasm)
   3,4-Dihydroxyphenylacetaldehyde [extracellular space] <=> 3,4-Dihydroxyphenylacetaldehyde [periplasm]
   Genes: phoE or ompF or ompN or ompC

10. 3AMP transport via diffusion (extracellular to periplasm)
   3 AMP C10H12N5O7P [extracellular space] <=> 3 AMP C10H12N5O7P [periplasm]
   Genes: phoE or ompF or ompN or ompC

11. 3CMP transport via diffusion (extracellular to periplasm)
   3 CMP C9H12N3O8P [extracellular space] <=> 3 CMP C9H12N3O8P [periplasm]
   Genes: phoE or ompF or ompN or ompC

12. 3GMP transport via diffusion (extracellular to periplasm)
   Guanosine 3 phosphate C10H12N5O8P [extracellular space] <=> Guanosine 3 phosphate C10H12N5O8P [periplasm]
   Genes: phoE or ompF or ompN or ompC

13. 5-Methylthio-D-ribose transport via proton diffusion (extracellular to periplasm)
   5-Methylthio-D-ribose [extracellular space] <=> 5-Methylthio-D-ribose [periplasm]
   Genes: phoE or ompF or ompN or ompC

14. 4-aminobutyrate transport via diffusion (extracellular to periplasm)
   4-Aminobutanoate [extracellular space] <=> 4-Aminobutanoate [periplasm]
   Genes: phoE or ompF or ompN or ompC

15. 3-hydroxypropionate transport via diffusion (extracellular to periplasm)
   3-Hydroxypropanoate [extracellular space] <=> 3-Hydroxypropanoate [periplasm]
   Genes: phoE or ompF or ompN or ompC

16. Acetoacetate transport via diffusion (extracellular to periplasm)
   Acetoacetate [extracellular space] <=> Acetoacetate [periplasm]
   Genes: phoE or ompF or ompN or ompC

17. Acetaldehyde transport via diffusion (extracellular to periplasm)
   Acetaldehyde [extracellular space] <=> Acetaldehyde [periplasm]
   Genes: phoE or ompF or ompN or ompC

18. N-acetyl-D-galactosamine 1-phosphate transport via diffusion (extracellular to periplasm)
   N-Acetyl-D-galactosamine 1-phosphate [extracellular space] <=> N-Acetyl-D-galactosamine 1-phosphate [periplasm]
   Genes: phoE or ompF or ompN or ompC

19. N-acetyl-D-galactosamine transport via diffusion (extracellular to periplasm)
   N-Acetyl-D-galactosamine [extracellular space] <=> N-Acetyl-D-galactosamine [periplasm]
   Genes: phoE or ompF or ompN or ompC

20. N-acetyl-D-glucosamine 1-phosphate transport via diffusion (extracellular to periplasm)
   N-Acetyl-D-glucosamine 1-phosphate [extracellular space] <=> N-Acetyl-D-glucosamine 1-phosphate [periplasm]
   Genes: phoE or ompF or ompN or ompC

21. N-Acetyl-D-glucosamine transport via diffusion (extracellular to periplasm)
   N-Acetyl-D-glucosamine [extracellular space] <=> N-Acetyl-D-glucosamine [periplasm]
   Genes: phoE or ompF or ompN or ompC

22. N-acetyl-D-mannosamine transport via diffusion (extracellular to periplasm)
   N-Acetyl-D-mannosamine [extracellular space] <=> N-Acetyl-D-mannosamine [periplasm]
   Genes: phoE or ompF or ompN or ompC

23. N-acetylmuramate transport via diffusion (extracellular to periplasm)
   N-Acetylmuramate [extracellular space] => N-Acetylmuramate [periplasm]
   Genes: phoE or ompF or ompN or ompC

24. LalaDgluMdap (tripeptide) transport via diffusion (extracellular to periplasm)
   L-alanine-D-glutamate-meso-2,6-diaminoheptanedioate [extracellular space] <=> L-alanine-D-glutamate-meso-2,6-diaminoheptanedioate [periplasm]
   Genes: phoE or ompF or ompN or ompC

25. 3UMP transport via diffusion (extracellular to periplasm)
   3 UMP C9H11N2O9P [extracellular space] <=> 3 UMP C9H11N2O9P [periplasm]
   Genes: phoE or ompF or ompN or ompC

26. 4-hydroxyphenylacetaldehyde transport via diffusion (extracellular to periplasm)
   4-Hydroxyphenylacetaldehyde [extracellular space] <=> 4-Hydroxyphenylacetaldehyde [periplasm]
   Genes: phoE or ompF or ompN or ompC

27. LalaDgluMdapDala (pentapeptide) transport via diffusion (extracellular to periplasm)
   L-alanine-D-glutamate-meso-2,6-diaminoheptanedioate-D-alanine [extracellular space] <=> L-alanine-D-glutamate-meso-2,6-diaminoheptanedioate-D-alanine [periplasm]
   Genes: phoE or ompF or ompN or ompC

28. 5-Dehydro-D-gluconate transport via diffusion (extracellular to periplasm)
   5-Dehydro-D-gluconate [extracellular space] <=> 5-Dehydro-D-gluconate [periplasm]
   Genes: phoE or ompF or ompN or ompC

29. Agmatine transport via diffusion (extracellular to periplasm)
   Agmatine [extracellular space] <=> Agmatine [periplasm]
   Genes: phoE or ompF or ompN or ompC

30. O-Acetyl-L-serine transport via diffusion (extracellular to periplasm)
   O-Acetyl-L-serine [extracellular space] <=> O-Acetyl-L-serine [periplasm]
   Genes: phoE or ompF or ompN or ompC

31. Acetate transport via diffusion (extracellular to periplasm)
   Acetate [extracellular space] <=> Acetate [periplasm]
   Genes: phoE or ompF or ompN or ompC

32. Alpha-ketoglutarate transport via diffusion (extracellular to periplasm)
   2-Oxoglutarate [extracellular space] <=> 2-Oxoglutarate [periplasm]
   Genes: phoE or ompF or ompN or ompC

33. Adenine transport via diffusion (extracellular to periplasm)
   Adenine [extracellular space] <=> Adenine [periplasm]
   Genes: phoE or ompF or ompN or ompC

34. D-alanyl-D-alanine (DalaDala) transport via diffusion (extracellular to periplasm)
   D-Alanyl-D-alanine [extracellular space] <=> D-Alanyl-D-alanine [periplasm]
   Genes: phoE or ompF or ompN or ompC

35. L-alanine transport via diffusion (extracellular to periplasm)
   L-Alanine [extracellular space] <=> L-Alanine [periplasm]
   Genes: phoE or ompF or ompN or ompC

36. Allantoin transport via diffusion (extracellular to periplasm)
   Allantoin [extracellular space] <=> Allantoin [periplasm]
   Genes: phoE or ompF or ompN or ompC

37. Allose transport via diffusion (extracellular to periplasm)
   D-Allose [extracellular space] <=> D-Allose [periplasm]
   Genes: phoE or ompF or ompN or ompC

38. L-ascorbate transport via diffusion (extracellular to periplasm)
   L-Ascorbate [extracellular space] <=> L-Ascorbate [periplasm]
   Genes: phoE or ompF or ompN or ompC

39. L-asparagine transport via diffusion (extracellular to periplasm)
   L-Asparagine [extracellular space] <=> L-Asparagine [periplasm]
   Genes: phoE or ompF or ompN or ompC

40. Arsenite transport via diffusion (extracellular to periplasm)
   Arsenite [extracellular space] <=> Arsenite [periplasm]
   Genes: phoE or ompF or ompN or ompC

41. AMP transport via diffusion (extracellular to periplasm)
   AMP C10H12N5O7P [extracellular space] <=> AMP C10H12N5O7P [periplasm]
   Genes: phoE or ompF or ompN or ompC

42. GlcNAc-anhMurNAc transport via diffusion (extracellular to periplasm)
   N-Acetyl-D-glucosamine(anhydrous)N-Acetylmuramic acid [extracellular space] <=> N-Acetyl-D-glucosamine(anhydrous)N-Acetylmuramic acid [periplasm]
   Genes: phoE or ompF or ompN or ompC

43. L-aspartate transport via diffusion (extracellular to periplasm)
   L-Aspartate [extracellular space] <=> L-Aspartate [periplasm]
   Genes: phoE or ompF or ompN or ompC

44. Cadmium (Cd+2) transport via diffusion (extracellular to periplasm)
   Cadmium [extracellular space] <=> Cadmium [periplasm]
   Genes: phoE or ompF or ompN or ompC

45. Beta-alanine transport via diffusion (extracellular to periplasm)
   Beta-Alanine [extracellular space] <=> Beta-Alanine [periplasm]
   Genes: phoE or ompF or ompN or ompC

46. Biotin transport via diffusion (extracellular to periplasm)
   Biotin [extracellular space] <=> Biotin [periplasm]
   Genes: phoE or ompF or ompN or ompC

47. Butanesulfonate transport via diffusion (extracellular to periplasm)
   Butanesulfonate [extracellular space] <=> Butanesulfonate [periplasm]
   Genes: phoE or ompF or ompN or ompC

48. L-Cysteinylglycine transport via diffusion (extracellular to periplasm)
   Cys Gly C5H10N2O3S [extracellular space] <=> Cys Gly C5H10N2O3S [periplasm]
   Genes: phoE or ompF or ompN or ompC

49. Choline transport via diffusion (extracellular to periplasm)
   Choline C5H14NO [extracellular space] <=> Choline C5H14NO [periplasm]
   Genes: phoE or ompF or ompN or ompC

50. Butyrate transport via diffusion (extracellular to periplasm)
   Butyrate (n-C4:0) [extracellular space] <=> Butyrate (n-C4:0) [periplasm]
   Genes: phoE or ompF or ompN or ompC

51. Calcium (Ca+2) transport via diffusion (extracellular to periplasm), EC 3.6.3.8
   Calcium [extracellular space] <=> Calcium [periplasm]
   Genes: phoE or ompF or ompN or ompC

52. Chitobiose transport via diffusion (extracellular to periplasm)
   N,N'-diacetylchitobiose [extracellular space] <=> N,N'-diacetylchitobiose [periplasm]
   Genes: phoE or ompF or ompN or ompC

53. Citrate transport via diffusion (extracellular to periplasm)
   Citrate [extracellular space] <=> Citrate [periplasm]
   Genes: phoE or ompF or ompN or ompC

54. Chloride (Cl-1) transport via diffusion (extracellular to periplasm)
   Chloride [extracellular space] <=> Chloride [periplasm]
   Genes: phoE or ompF or ompN or ompC

55. CMP transport via diffusion (extracellular to periplasm)
   CMP C9H12N3O8P [extracellular space] <=> CMP C9H12N3O8P [periplasm]
   Genes: phoE or ompF or ompN or ompC

56. Chloramphenicol transport via diffusion (extracellular to periplasm)
   Chloramphenicol [extracellular space] <=> Chloramphenicol [periplasm]
   Genes: phoE or ompF or ompN or ompC

57. CO2 transport via diffusion (extracellular to periplasm)
   CO2 [extracellular space] <=> CO2 [periplasm]
   Genes: phoE or ompF or ompN or ompC

58. Cobalt (Co+2) transport via diffusion (extracellular to periplasm)
   Co2+ [extracellular space] <=> Co2+ [periplasm]
   Genes: phoE or ompF or ompN or ompC

59. Cyanide transport via diffusion (extracellular to periplasm)
   Hydrogen cyanide [extracellular space] <=> Hydrogen cyanide [periplasm]
   Genes: phoE or ompF or ompN or ompC

60. Cyanate transport via diffusion (extracellular to periplasm)
   Cyanate [extracellular space] <=> Cyanate [periplasm]
   Genes: phoE or ompF or ompN or ompC

61. D-cysteine transport via diffusion (extracellular to periplasm)
   D-Cysteine [extracellular space] <=> D-Cysteine [periplasm]
   Genes: phoE or ompF or ompN or ompC

62. L-cysteine transport via diffusion (extracellular to periplasm)
   L-Cysteine [extracellular space] <=> L-Cysteine [periplasm]
   Genes: phoE or ompF or ompN or ompC

63. D-carnitine transport via diffusion (extracellular to periplasm)
   D-Carnitine [extracellular space] <=> D-Carnitine [periplasm]
   Genes: phoE or ompF or ompN or ompC

64. L-carnitine transport via diffusion (extracellular to periplasm)
   L-Carnitine [extracellular space] <=> L-Carnitine [periplasm]
   Genes: phoE or ompF or ompN or ompC

65. Cytidine transport via diffusion (extracellular to periplasm)
   Cytidine [extracellular space] <=> Cytidine [periplasm]
   Genes: phoE or ompF or ompN or ompC

66. Cytosine transport via diffusion (extracellular to periplasm)
   Cytosine [extracellular space] <=> Cytosine [periplasm]
   Genes: phoE or ompF or ompN or ompC

67. D-lactate transport via diffusion (extracellular to periplasm)
   D-Lactate [extracellular space] <=> D-Lactate [periplasm]
   Genes: phoE or ompF or ompN or ompC

68. Copper (Cu+2) transport via diffusion (extracellular to periplasm)
   Copper [extracellular space] <=> Copper [periplasm]
   Genes: phoE or ompF or ompN or ompC

69. Copper (Cu+1) transport via diffusion (extracellular to periplasm)
   Cu+ [extracellular space] <=> Cu+ [periplasm]
   Genes: phoE or ompF or ompN or ompC

70. D-Alanine transport via diffusion (extracellular to periplasm)
   D-Alanine [extracellular space] <=> D-Alanine [periplasm]
   Genes: phoE or ompF or ompN or ompC

71. DAMP transport via diffusion (extracellular to periplasm)
   DAMP C10H12N5O6P [extracellular space] <=> DAMP C10H12N5O6P [periplasm]
   Genes: phoE or ompF or ompN or ompC

72. 2-dehydro-3-deoxy-D-gluconate transport via diffusion (extracellular to periplasm)
   2-Dehydro-3-deoxy-D-gluconate [extracellular space] <=> 2-Dehydro-3-deoxy-D-gluconate [periplasm]
   Genes: phoE or ompF or ompN or ompC

73. 1,5-Diaminopentane transport via diffusion (extracellular to periplasm)
   1,5-Diaminopentane [extracellular space] <=> 1,5-Diaminopentane [periplasm]
   Genes: phoE or ompF or ompN or ompC

74. DGMP transport via diffusion (extracellular to periplasm)
   DGMP C10H12N5O7P [extracellular space] <=> DGMP C10H12N5O7P [periplasm]
   Genes: phoE or ompF or ompN or ompC

75. Deoxyguanosine transport via diffusion (extracellular to periplasm)
   Deoxyguanosine [extracellular space] <=> Deoxyguanosine [periplasm]
   Genes: phoE or ompF or ompN or ompC

76. Arbutin transport via diffusion (extracellular to periplasm)
   Arbutin C12H16O7 [extracellular space] => Arbutin C12H16O7 [periplasm]
   Genes: phoE or ompF or ompN or ompC

77. Decanoate transport via diffusion (extracellular to periplasm)
   Decanoate (n-C10:0) [extracellular space] <=> Decanoate (n-C10:0) [periplasm]
   Genes: phoE or ompF or ompN or ompC

78. Dihydroxyacetone transport via diffusion (extracellular to periplasm)
   Dihydroxyacetone [extracellular space] <=> Dihydroxyacetone [periplasm]
   Genes: phoE or ompF or ompN or ompC

79. DCMP transport via diffusion (extracellular to periplasm)
   DCMP C9H12N3O7P [extracellular space] <=> DCMP C9H12N3O7P [periplasm]
   Genes: phoE or ompF or ompN or ompC

80. L-arabinose transport via diffusion (extracellular to periplasm)
   L-Arabinose [extracellular space] <=> L-Arabinose [periplasm]
   Genes: phoE or ompF or ompN or ompC

81. Dopamine transport via diffusion (extracellular to periplasm)
   Dopamine [extracellular space] <=> Dopamine [periplasm]
   Genes: phoE or ompF or ompN or ompC

82. Doxorubicin transport via diffusion (extracellular to periplasm)
   Doxorubicin [extracellular space] <=> Doxorubicin [periplasm]
   Genes: phoE or ompF or ompN or ompC

83. D-serine transport via diffusion (extracellular to periplasm)
   D-Serine [extracellular space] <=> D-Serine [periplasm]
   Genes: phoE or ompF or ompN or ompC

84. DIMP transport via diffusion (extracellular to periplasm)
   DIMP C10H12N4O7P [extracellular space] <=> DIMP C10H12N4O7P [periplasm]
   Genes: phoE or ompF or ompN or ompC

85. Deoxyinosine transport via diffusion (extracellular to periplasm)
   Deoxyinosine [extracellular space] <=> Deoxyinosine [periplasm]
   Genes: phoE or ompF or ompN or ompC

86. DTMP transport via diffusion (extracellular to periplasm)
   DTMP C10H13N2O8P [extracellular space] <=> DTMP C10H13N2O8P [periplasm]
   Genes: phoE or ompF or ompN or ompC

87. DUMP transport via diffusion (extracellular to periplasm)
   DUMP C9H11N2O8P [extracellular space] <=> DUMP C9H11N2O8P [periplasm]
   Genes: phoE or ompF or ompN or ompC

88. L-arginine transport via diffusion (extracellular to periplasm)
   L-Arginine [extracellular space] <=> L-Arginine [periplasm]
   Genes: phoE or ompF or ompN or ompC

89. Dimethyl sulfoxide transport via diffusion (extracellular to periplasm)
   Dimethyl sulfoxide [extracellular space] <=> Dimethyl sulfoxide [periplasm]
   Genes: phoE or ompF or ompN or ompC

90. Dimethyl sulfide transport via diffusion (extracellular to periplasm)
   Dimethyl sulfide [extracellular space] <=> Dimethyl sulfide [periplasm]
   Genes: phoE or ompF or ompN or ompC

91. Ethanolamine transport via diffusion (extracellular)
   Ethanolamine [extracellular space] <=> Ethanolamine [periplasm]
   Genes: phoE or ompF or ompN or ompC

92. Ethanesulfonate transport via diffusion (extracellular to periplasm)
   Ethanesulfonate [extracellular space] <=> Ethanesulfonate [periplasm]
   Genes: phoE or ompF or ompN or ompC

93. Ethanol transport via diffusion (extracellular to periplasm)
   Ethanol [extracellular space] <=> Ethanol [periplasm]
   Genes: phoE or ompF or ompN or ompC

94. Fructose 6-phosphate transport via diffusion (extracellular to periplasm)
   D-Fructose 6-phosphate [extracellular space] <=> D-Fructose 6-phosphate [periplasm]
   Genes: phoE or ompF or ompN or ompC

95. Formate transport via diffusion (extracellular to periplasm)
   Formate [extracellular space] <=> Formate [periplasm]
   Genes: phoE or ompF or ompN or ompC

96. Fructoselysine transporter via diffusion (extracellular)
   Fructoselysine [extracellular space] <=> Fructoselysine [periplasm]
   Genes: phoE or ompF or ompN or ompC

97. D-fructuronate transport via diffusion (extracellular)
   D-Fructuronate [extracellular space] <=> D-Fructuronate [periplasm]
   Genes: phoE or ompF or ompN or ompC

98. D-fructose transport via diffusion (extracellular to periplasm)
   D-Fructose [extracellular space] <=> D-Fructose [periplasm]
   Genes: phoE or ompF or ompN or ompC

99. L-fucose transport via diffusion (extracellular to periplasm)
   L-Fucose [extracellular space] <=> L-Fucose [periplasm]
   Genes: phoE or ompF or ompN or ompC

100. Fumarate transport via diffusion (extracellular to periplasm)
   Fumarate [extracellular space] <=> Fumarate [periplasm]
   Genes: phoE or ompF or ompN or ompC

101. Fusidic acid transport via diffusion (extracellular to periplasm)
   Fusidic acid [extracellular space] <=> Fusidic acid [periplasm]
   Genes: phoE or ompF or ompN or ompC

102. D-glucose 1-phosphate transport via diffusion
   D-Glucose 1-phosphate [extracellular space] <=> D-Glucose 1-phosphate [periplasm]
   Genes: phoE or ompF or ompN or ompC

103. Formaldehyde transport via diffusion (extracellular to periplasm)
   Formaldehyde [extracellular space] <=> Formaldehyde [periplasm]
   Genes: phoE or ompF or ompN or ompC

104. Glycero-3-phosphocholine transport via diffusion (extracellular to periplasm)
   Sn-Glycero-3-phosphocholine [extracellular space] <=> Sn-Glycero-3-phosphocholine [periplasm]
   Genes: phoE or ompF or ompN or ompC

105. Glycero-3-phosphoethanolamine transport via diffusion (extracellular to periplasm)
   Sn-Glycero-3-phosphoethanolamine [extracellular space] <=> Sn-Glycero-3-phosphoethanolamine [periplasm]
   Genes: phoE or ompF or ompN or ompC

106. Glycerophoglycerol transport via diffusion (extracellular to periplasm)
   Glycerophosphoglycerol [extracellular space] <=> Glycerophosphoglycerol [periplasm]
   Genes: phoE or ompF or ompN or ompC

107. Glycero-3-phospho-1-inositol transport via diffusion (extracellular to periplasm)
   Sn-Glycero-3-phospho-1-inositol [extracellular space] <=> Sn-Glycero-3-phospho-1-inositol [periplasm]
   Genes: phoE or ompF or ompN or ompC

108. Glycerophosphserine transport via diffusion (extracellular to periplasm)
   Glycerophosphoserine [extracellular space] <=> Glycerophosphoserine [periplasm]
   Genes: phoE or ompF or ompN or ompC

109. Iron (II) transport via diffusion (extracellular to periplasm)
   Fe2+ [extracellular space] <=> Fe2+ [periplasm]
   Genes: phoE or ompF or ompN or ompC

110. Glucose 6-phosphate transport via diffusion (extracellular to periplasm)
   D-Glucose 6-phosphate [extracellular space] <=> D-Glucose 6-phosphate [periplasm]
   Genes: phoE or ompF or ompN or ompC

111. D-galactose 1-phosphate transport via diffusion (extracellular to periplasm)
   Alpha-D-Galactose 1-phosphate [extracellular space] <=> Alpha-D-Galactose 1-phosphate [periplasm]
   Genes: phoE or ompF or ompN or ompC

112. Beta D-galactose transport via diffusion (extracellular to periplasm)
   Beta D-Galactose [extracellular space] <=> Beta D-Galactose [periplasm]
   Genes: phoE or ompF or ompN or ompC

113. D-gluconate transport via diffusion (extracellular to periplasm)
   D-Gluconate [extracellular space] <=> D-Gluconate [periplasm]
   Genes: phoE or ompF or ompN or ompC

114. L-galactonate transport via diffusion (extracellular to periplasm)
   L-Galactonate [extracellular space] <=> L-Galactonate [periplasm]
   Genes: phoE or ompF or ompN or ompC

115. D-galactonate transport via diffusion (extracellular to periplasm)
   D-Galactonate [extracellular space] <=> D-Galactonate [periplasm]
   Genes: phoE or ompF or ompN or ompC

116. D-galactarte transport via diffusion (extracellular to periplasm)
   D-Galactarate [extracellular space] <=> D-Galactarate [periplasm]
   Genes: phoE or ompF or ompN or ompC

117. D-glucarate transport via diffusion (extracellular to periplasm)
   D-Glucarate [extracellular space] <=> D-Glucarate [periplasm]
   Genes: phoE or ompF or ompN or ompC

118. D-glucuronate 1-phosphate transport via diffusion (extracellular to periplasm)
   D-Glucuronate 1-phosphate [extracellular space] <=> D-Glucuronate 1-phosphate [periplasm]
   Genes: phoE or ompF or ompN or ompC

119. Galactitol transport via diffusion (extracellular to periplasm)
   Galactitol [extracellular space] <=> Galactitol [periplasm]
   Genes: phoE or ompF or ompN or ompC

120. D-glucuronat transport via diffusion (extracellular to periplasm)
   D-Glucuronate [extracellular space] <=> D-Glucuronate [periplasm]
   Genes: phoE or ompF or ompN or ompC

121. D-galacturonate transport via diffusion (extracellular to periplasm)
   D-Galacturonate [extracellular space] <=> D-Galacturonate [periplasm]
   Genes: phoE or ompF or ompN or ompC

122. Glucose transport via diffusion (extracellular to periplasm)
   D-Glucose [extracellular space] <=> D-Glucose [periplasm]
   Genes: phoE or ompF or ompN or ompC

123. L-glutamine transport via diffusion (extracellular to periplasm)
   L-Glutamine [extracellular space] <=> L-Glutamine [periplasm]
   Genes: phoE or ompF or ompN or ompC

124. D-galactose transport via diffusion (extracellular to periplasm)
   D-Galactose [extracellular space] <=> D-Galactose [periplasm]
   Genes: phoE or ompF or ompN or ompC

125. D-glucosamine 6-phosphate transport via diffusion (extracellular to periplasm)
   D-Glucosamine 6-phosphate [extracellular space] <=> D-Glucosamine 6-phosphate [periplasm]
   Genes: phoE or ompF or ompN or ompC

126. D-glucosamine transport via diffusion (extracellular to periplasm)
   D-Glucosamine [extracellular space] <=> D-Glucosamine [periplasm]
   Genes: phoE or ompF or ompN or ompC

127. Gamma-butyrobetaine transport via diffusion (extracellular to periplasm)
   Gamma-butyrobetaine [extracellular space] <=> Gamma-butyrobetaine [periplasm]
   Genes: phoE or ompF or ompN or ompC

128. L-glutamate transport via diffusion (extracellular to periplasm)
   L-Glutamate [extracellular space] <=> L-Glutamate [periplasm]
   Genes: phoE or ompF or ompN or ompC

129. Glyceraldehyde transport via diffusion (extracellular to periplasm)
   D-Glyceraldehyde [extracellular space] <=> D-Glyceraldehyde [periplasm]
   Genes: phoE or ompF or ompN or ompC

130. GDP transport via diffusion (extracellular to periplasm)
   GDP C10H12N5O11P2 [extracellular space] <=> GDP C10H12N5O11P2 [periplasm]
   Genes: phoE or ompF or ompN or ompC

131. Iron (III) transport via diffusion (extracellular to periplasm)
   Iron (Fe3+) [extracellular space] <=> Iron (Fe3+) [periplasm]
   Genes: phoE or ompF or ompN or ompC

132. Glycine betaine transport via diffusion (extracellular to periplasm)
   Glycine betaine [extracellular space] <=> Glycine betaine [periplasm]
   Genes: phoE or ompF or ompN or ompC

133. Glycerol-2-phosphate transport via diffusion (extracellular to periplasm)
   Glycerol 2-phosphate [extracellular space] <=> Glycerol 2-phosphate [periplasm]
   Genes: phoE or ompF or ompN or ompC